One subsystem of AGORA2 Ruminococcaceae nov ERR1022311, a genome-scale metabolic model of Ruminococcaceae nov ERR1022311, version 2.01: 8 reactions and 7 genes.

reaction | equation | compartment | EC | gene rule | PMID
anthranilate synthase | chorismate + L-glutamine -> anthranilate + L-glutamate + H+ + Pyruvate | cytosol | 4.1.3.27 | ERR1022311.contigs.RAST.CDS.2716 and ERR1022311.contigs.RAST.CDS.2717 | -
anthranilate phosphoribosyltransferase | anthranilate + 5-Phospho-alpha-D-ribose 1-diphosphate -> Diphosphate + N-(5-Phospho-D-ribosyl)anthranilate | cytosol | 2.4.2.18 | ERR1022311.contigs.RAST.CDS.918 | -
phosphoribosylanthranilate isomerase | N-(5-Phospho-D-ribosyl)anthranilate <-> 1-(2-Carboxyphenylamino)-1-deoxy-D-ribulose 5-phosphate | cytosol | 5.3.1.24 | ERR1022311.contigs.RAST.CDS.920 | -
indole-3-glycerol-phosphate synthase | 1-(2-Carboxyphenylamino)-1-deoxy-D-ribulose 5-phosphate + H+ -> C-(3-Indolyl)-glycerol 3-phosphate + CO2 + H2O | cytosol | 4.1.1.48 | ERR1022311.contigs.RAST.CDS.919 | -
tryptophan synthase (indoleglycerol phosphate) | C-(3-Indolyl)-glycerol 3-phosphate + L-serine -> Glyceraldehyde 3-phosphate + H2O + L-tryptophan | cytosol | 4.2.1.20 | ERR1022311.contigs.RAST.CDS.249 and ERR1022311.contigs.RAST.CDS.921 | -
(1S,2R)-1-C-(indol-3-yl)glycerol 3-phosphate | C-(3-Indolyl)-glycerol 3-phosphate <-> Glyceraldehyde 3-phosphate + Indole | cytosol | 4.2.1.20 | ERR1022311.contigs.RAST.CDS.921 and ERR1022311.contigs.RAST.CDS.249 | -
tryptophan synthase (indole) | Indole + L-serine -> H2O + L-tryptophan | cytosol | 4.2.1.122, 4.2.1.20 | ERR1022311.contigs.RAST.CDS.921 and ERR1022311.contigs.RAST.CDS.249 | -
anthranilate synthase 2 | chorismate + Ammonium -> anthranilate + H2O + H+ + Pyruvate | cytosol | 4.1.3.27 | ERR1022311.contigs.RAST.CDS.2716 and ERR1022311.contigs.RAST.CDS.2717 | -

Subsystem: Tryptophan metabolism